Arginine and proline metabolism in an organism or community that the file does not name
Subsystem of AA1 (Toepfer-Lab/C7-maize-syncom), a genome-scale metabolic model of an organism or community that the file does not name. It holds 42 reactions and 34 genes.
The model file names no subsystems; reactions are grouped by the subsystem or pathway that their identifiers have in BiGG, VMH, KEGG or MetaCyc, so a group may be only a fragment of its pathway.

1. Aminobutyraldehyde dehydrogenase, EC 1.2.1.-, 1.2.1.19, 1.2.1.3
   4-Aminobutanal + H2O + Nicotinamide adenine dinucleotide => 4-Aminobutanoate + 2 H+ + Nicotinamide adenine dinucleotide - reduced  (cytosol)
   Genes: WP_079221314.1 or WP_079222041.1 or WP_079222106.1 or WP_079223464.1

2. Acetylornithine deacetylase, EC 3.5.1.14, 3.5.1.16
   N2-Acetyl-L-ornithine + H2O => Acetate + Ornithine  (cytosol)
   Genes: WP_079221658.1 or WP_079222519.1

3. Ornithine carbamoyltransferase, EC 2.1.3.3
   Carbamoyl phosphate + Ornithine <=> L-Citrulline + H+ + Phosphate  (cytosol)
   Genes: WP_053443310.1

4. Argininosuccinate synthase, EC 6.3.4.5
   L-Aspartate + ATP + L-Citrulline => AMP + N(omega)-(L-Arginino)succinate + H+ + Diphosphate  (cytosol)
   Genes: WP_079222520.1

5. Argininosuccinate lyase, EC 4.3.2.1
   N(omega)-(L-Arginino)succinate <=> L-Arginine + Fumarate  (cytosol)
   Genes: WP_079222515.1

6. Arginine decarboxylase, EC 4.1.1.19
   L-Arginine + H+ => Agmatine + CO2  (cytosol)
   Genes: WP_079223967.1

7. Arginine deiminase, EC 3.5.3.6
   L-Arginine + H2O => L-Citrulline + Ammonium  (cytosol)
   Genes: WP_079221931.1

8. Arginine racemase
   L-Arginine <=> D-Arginine  (cytosol)

9. Ornithine transaminase, EC 2.6.1.13
   2-Oxoglutarate + Ornithine <=> L-Glutamate 5-semialdehyde + L-Glutamate  (cytosol)

10. L-glutamate 5-semialdehyde dehydratase (spontaneous)
   L-Glutamate 5-semialdehyde => 1-Pyrroline-5-carboxylate + H2O + H+  (cytosol)
   Genes: none (spontaneous)

11. 1-pyrroline-5-carboxylate dehydrogenase, EC 1.2.1.88, 1.5.1.12
   1-Pyrroline-5-carboxylate + 2 H2O + Nicotinamide adenine dinucleotide => L-Glutamate + H+ + Nicotinamide adenine dinucleotide - reduced  (cytosol)
   Genes: WP_079225022.1

12. N-acetylglutamate synthase, EC 2.3.1.1
   Acetyl-CoA + L-Glutamate => N-Acetyl-L-glutamate + Coenzyme A + H+  (cytosol)
   Genes: WP_079221034.1

13. Acetylornithine transaminase, EC 2.6.1.11
   N2-Acetyl-L-ornithine + 2-Oxoglutarate <=> N-Acetyl-L-glutamate 5-semialdehyde + L-Glutamate  (cytosol)
   Genes: WP_079221570.1 or WP_079223099.1

14. N-acetyl-g-glutamyl-phosphate reductase, EC 1.2.1.38
   N-Acetyl-L-glutamate 5-semialdehyde + Nicotinamide adenine dinucleotide phosphate + Phosphate <=> N-Acetyl-L-glutamyl 5-phosphate + H+ + Nicotinamide adenine dinucleotide phosphate - reduced  (cytosol)

15. N-acetylornithine deacetylase
   N-Acetyl-L-glutamate 5-semialdehyde + H2O => Acetate + L-Glutamate 5-semialdehyde  (cytosol)
   Genes: WP_079222519.1

16. Glutamate 5-kinase, EC 2.7.2.11
   ATP + L-Glutamate => ADP + L-Glutamate 5-phosphate  (cytosol)
   Genes: WP_079222513.1

17. Glutamate-5-semialdehyde dehydrogenase, EC 1.2.1.41
   L-Glutamate 5-phosphate + H+ + Nicotinamide adenine dinucleotide phosphate - reduced => L-Glutamate 5-semialdehyde + Nicotinamide adenine dinucleotide phosphate + Phosphate  (cytosol)
   Genes: WP_079222512.1

18. 2-keto-4-methylthiobutyrate transamination, EC 2.6.1.5, 2.6.1.57
   2-keto-4-methylthiobutyrate + L-Glutamate => 2-Oxoglutarate + L-Methionine  (cytosol)
   Genes: WP_079224493.1

19. Pyrroline-5-carboxylate reductase, EC 1.5.1.2
   1-Pyrroline-5-carboxylate + 2 H+ + Nicotinamide adenine dinucleotide phosphate - reduced => Nicotinamide adenine dinucleotide phosphate + L-Proline  (cytosol)
   Genes: WP_079220877.1

20. Proline dehydrogenase, EC 1.5.-.-, 1.5.99.8
   Flavin adenine dinucleotide oxidized + L-Proline => 1-Pyrroline-5-carboxylate + Flavin adenine dinucleotide reduced + H+  (cytosol)
   Genes: WP_079225022.1

21. Proline dehydrogenase (q8)
   L-Proline + Ubiquinone-8 => 1-Pyrroline-5-carboxylate + H+ + Ubiquinol-8  (cytosol)
   Genes: WP_079225022.1

22. PROR
   L-Proline <=> D-Proline  (cytosol)

23. Adenosylmethionine decarboxylase, EC 4.1.1.50
   S-Adenosyl-L-methionine + H+ => S-Adenosylmethioninamine + CO2  (cytosol)
   Genes: WP_006473908.1

24. Spermidine synthase, EC 2.5.1.16
   S-Adenosylmethioninamine + Putrescine => 5-Methylthioadenosine + H+ + Spermidine  (cytosol)
   Genes: WP_079223969.1

25. 5  methylthioadenosine phosphorylase, EC 2.4.2.28
   5-Methylthioadenosine + Phosphate => 5-Methylthio-5-deoxy-D-ribose 1-phosphate + Adenine  (cytosol)
   Genes: WP_079222739.1

26. 5-methylthioribose-1-phosphate isomerase, EC 5.3.1.23
   5-Methylthio-5-deoxy-D-ribose 1-phosphate <=> 5-Methylthio-5-deoxy-D-ribulose 1-phosphate  (cytosol)
   Genes: WP_079222378.1

27. 5-Methylthio-5-deoxy-D-ribulose 1-phosphate dehydratase, EC 4.2.1.109
   5-Methylthio-5-deoxy-D-ribulose 1-phosphate => 2,3-diketo-5-methylthio-1-phosphopentane + H2O  (cytosol)
   Genes: WP_079221720.1 or WP_079221722.1

28. 2,3-diketo-5-methylthio-1-phosphopentane degradation reaction
   2,3-diketo-5-methylthio-1-phosphopentane + 3 H2O + 2 Nicotinamide adenine dinucleotide => 2-keto-4-methylthiobutyrate + Formate + 4 H+ + 2 Nicotinamide adenine dinucleotide - reduced + Phosphate  (cytosol)

29. Glutathionylspermidine synthetase, EC 6.3.1.8, 6.3.1.9
   ATP + Reduced glutathione + Spermidine => ADP + Glutathionylspermidine + H+ + Phosphate  (cytosol)
   Genes: WP_079224106.1

30. Glutathionylspermidine amidase, EC 3.5.1.-, 3.5.1.78
   Glutathionylspermidine + H2O => Reduced glutathione + Spermidine  (cytosol)
   Genes: WP_079224106.1

31. Arginine decarboxylase, EC 4.1.1.19
   L-Arginine + H+ => Agmatine + CO2  (periplasm)
   Genes: WP_079223967.1

32. Carbamoyl-phosphate synthase (glutamine-hydrolysing), EC 6.3.5.5
   2 ATP + L-Glutamine + H2O + Bicarbonate => 2 ADP + Carbamoyl phosphate + L-Glutamate + 2 H+ + Phosphate  (cytosol)
   Genes: WP_079221741.1 or WP_079221742.1 or (WP_079221741.1 and WP_079221742.1)

33. Oxoarginine decarboxylase, EC 4.1.1.75
   2-Oxoarginine + H+ => CO2 + 4-Guanidinobutanal  (cytosol)

34. 4 Guanidinobutanoate, EC 1.2.1.54
   4-Guanidinobutanal + H2O + Nicotinamide adenine dinucleotide => 4 Guanidinobutanoate + 2 H+ + Nicotinamide adenine dinucleotide - reduced  (cytosol)
   Genes: WP_079221314.1

35. 4-Guanidinobutanoate amidinohydrolase, EC 3.5.3.7
   4 Guanidinobutanoate + H2O => 4-Aminobutanoate + Urea  (cytosol)

36. L-1-pyrroline-3-hydroxy-5-carboxylate dehydrogenase, EC 1.2.1.88, 1.5.1.12
   L 1 Pyrroline 3 hydroxy 5 carboxylate + 2 H2O + Nicotinamide adenine dinucleotide => L erythro 4 Hydroxyglutamate + H+ + Nicotinamide adenine dinucleotide - reduced  (cytosol)
   Genes: WP_079225022.1

37. Putrescine acetyltransferase, EC 2.3.1.57
   Acetyl-CoA + Putrescine => N Acetylputrescine + Coenzyme A + H+  (cytosol)
   Genes: WP_079223903.1

38. N acetylputrescine oxygen oxireductase  deaminating, EC 1.4.3.4
   N Acetylputrescine + H2O + O2 => Hydrogen peroxide + N4 Acetylaminobutanal + Ammonium  (cytosol)

39. N4 AcetylaminobutanalNAD oxidoreductase, EC 1.2.1.3
   H2O + N4 Acetylaminobutanal + Nicotinamide adenine dinucleotide => 4 Acetamidobutanoate + 2 H+ + Nicotinamide adenine dinucleotide - reduced  (cytosol)
   Genes: WP_079221672.1 or WP_079222106.1

40. PY5CDHE
   L 1 Pyrroline 3 hydroxy 5 carboxylate + 2 H2O + Nicotinamide adenine dinucleotide phosphate => L erythro 4 Hydroxyglutamate + H+ + Nicotinamide adenine dinucleotide phosphate - reduced  (cytosol)
   Genes: WP_079225022.1

41. Succinate-semialdehyde dehydrogenase (NAD), EC 1.2.1.16, 1.2.1.24
   H2O + Nicotinamide adenine dinucleotide + Succinic semialdehyde => 2 H+ + Nicotinamide adenine dinucleotide - reduced + Succinate  (cytosol)
   Genes: WP_079220430.1 or WP_079221760.1 or WP_079222108.1

42. Succinate-semialdehyde dehydrogenase (NADP), EC 1.2.1.16, 1.2.1.79
   H2O + Nicotinamide adenine dinucleotide phosphate + Succinic semialdehyde => 2 H+ + Nicotinamide adenine dinucleotide phosphate - reduced + Succinate  (cytosol)
   Genes: WP_079220430.1 or WP_079221330.1 or WP_079221760.1 or WP_079222041.1 or WP_079222108.1